Model Exported from COBRA Toolbox (emilpaulitz/PCM): galactolipid synthesis, eukaryotic pathway
Organism: an organism or community that the file does not name
9 reactions and 3 genes.

1. monogalactosyldiacylglycerol synthase, EC 2.4.1.46
   UDP-alpha-D-galactose [chloroplast] + [GL0201] DG(18:2(9Z,12Z)/18:2(9Z,12Z)) [chloroplastMembrane] → Uridine diphosphate [chloroplast] + H+, proton [chloroplast] + [GL0501] MGDG(18:2(9Z,12Z)/18:2(9Z,12Z)) [chloroplastMembrane]
   Evidence: PMID 11553816

2. omega-6 fatty acid desaturase, chloroplastic, EC 1.14.19.23
   O2, oxygen [chloroplast] + 2 H+, proton [chloroplast] + 2 Reduced ferredoxin [chloroplast] + [GL0501] MGDG(18:1(9Z)/18:2(9Z,12Z)) [chloroplastMembrane] → 2 H2O, water [chloroplast] + 2 Oxidized ferredoxin [chloroplast] + [GL0501] MGDG(18:2(9Z,12Z)/18:2(9Z,12Z)) [chloroplastMembrane]
   Genes: ATTsu_0_4G38190

3. sn-2 acyl-lipid omega-3 desaturase, chloroplastic, EC 1.14.19.35
   O2, oxygen [chloroplast] + 2 H+, proton [chloroplast] + 2 Reduced ferredoxin [chloroplast] + [GL0501] MGDG(18:2(9Z,12Z)/18:2(9Z,12Z)) [chloroplastMembrane] → 2 H2O, water [chloroplast] + 2 Oxidized ferredoxin [chloroplast] + [GL0501] MGDG(18:2(9Z,12Z)_18:3(9Z,12Z,15Z)) [chloroplastMembrane]
   Genes: ATTsu_0_3G20100 or ATTsu_0_5G14410
   Evidence: PMID 15545277

4. sn-2 acyl-lipid omega-3 desaturase, chloroplastic, EC 1.14.19.35
   O2, oxygen [chloroplast] + 2 H+, proton [chloroplast] + 2 Reduced ferredoxin [chloroplast] + [GL0501] MGDG(18:2(9Z,12Z)_18:3(9Z,12Z,15Z)) [chloroplastMembrane] → 2 H2O, water [chloroplast] + 2 Oxidized ferredoxin [chloroplast] + [GL0501] MGDG(18:3(9Z,12Z,15Z)/18:3(9Z,12Z,15Z)) [chloroplastMembrane]
   Genes: ATTsu_0_3G20100 or ATTsu_0_5G14410
   Evidence: PMID 15545277

5. sn-2 acyl-lipid omega-3 desaturase, chloroplastic, EC 1.14.19.35
   O2, oxygen [chloroplast] + 2 H+, proton [chloroplast] + 2 Reduced ferredoxin [chloroplast] + [GL0501] MGDG(16:0/18:2(9Z,12Z)), eukaryotic [chloroplastMembrane] → 2 H2O, water [chloroplast] + 2 Oxidized ferredoxin [chloroplast] + [GL0501] MGDG(16:0/18:3(9Z,12Z,15Z)), eukaryotic [chloroplastMembrane]
   Genes: ATTsu_0_3G20100 or ATTsu_0_5G14410
   Evidence: PMID 15545277

6. omega-6 fatty acid desaturase, chloroplastic, EC 1.14.19.23
   O2, oxygen [chloroplast] + 2 H+, proton [chloroplast] + 2 Reduced ferredoxin [chloroplast] + [GL0501] DGDG(18:1(9Z)_18:2(9Z,12Z)) [chloroplastMembrane] → 2 H2O, water [chloroplast] + 2 Oxidized ferredoxin [chloroplast] + [GL0501] DGDG(18:2(9Z,12Z)/18:2(9Z,12Z)) [chloroplastMembrane]
   Genes: ATTsu_0_4G38190

7. sn-2 acyl-lipid omega-3 desaturase, chloroplastic, EC 1.14.19.35
   O2, oxygen [chloroplast] + 2 H+, proton [chloroplast] + 2 Reduced ferredoxin [chloroplast] + [GL0501] DGDG(18:2(9Z,12Z)/18:2(9Z,12Z)) [chloroplastMembrane] → 2 H2O, water [chloroplast] + 2 Oxidized ferredoxin [chloroplast] + [GL0501] DGDG(18:2(9Z,12Z)_18:3(9Z,12Z,15Z)) [chloroplastMembrane]
   Genes: ATTsu_0_3G20100 or ATTsu_0_5G14410
   Evidence: PMID 15545277

8. sn-2 acyl-lipid omega-3 desaturase, chloroplastic, EC 1.14.19.35
   O2, oxygen [chloroplast] + 2 H+, proton [chloroplast] + 2 Reduced ferredoxin [chloroplast] + [GL0501] DGDG(18:2(9Z,12Z)_18:3(9Z,12Z,15Z)) [chloroplastMembrane] → 2 H2O, water [chloroplast] + 2 Oxidized ferredoxin [chloroplast] + [GL0501] DGDG(18:3(9Z,12Z,15Z)/18:3(9Z,12Z,15Z)) [chloroplastMembrane]
   Genes: ATTsu_0_3G20100 or ATTsu_0_5G14410
   Evidence: PMID 15545277

9. sn-2 acyl-lipid omega-3 desaturase, chloroplastic, EC 1.14.19.35
   O2, oxygen [chloroplast] + 2 H+, proton [chloroplast] + 2 Reduced ferredoxin [chloroplast] + [GL0501] DGDG(16:0/18:2(9Z,12Z)), eukaryotic [chloroplastMembrane] → 2 H2O, water [chloroplast] + 2 Oxidized ferredoxin [chloroplast] + [GL0501] DGDG(16:0/18:3(9Z,12Z,15Z)), eukaryotic [chloroplastMembrane]
   Genes: ATTsu_0_3G20100 or ATTsu_0_5G14410
   Evidence: PMID 15545277